One subsystem of bin20.mdl (vicru93/Community-scale-metabolic-modelling-in-AD), a genome-scale metabolic model of an organism or community that the file does not name: 28 reactions and 5 genes.
The model file names no subsystems; reactions are grouped by the subsystem or pathway that their identifiers have in BiGG, VMH, KEGG or MetaCyc, so a group may be only a fragment of its pathway.

reaction | equation | compartment | EC | gene rule | PMID
L-methionine R-oxide transport via ABC system | H2O [cytosol] + ATP [cytosol] + L-methionine R-oxide [extracellular space] → ADP [cytosol] + Phosphate [cytosol] + H+ [cytosol] + L-methionine R-oxide [cytosol] | several | - | bin20.fa_assembly.RAST.CDS.608_mRNA and bin20.fa_assembly.RAST.CDS.608 | -
Lead (Pb+2) ABC transporter | H2O [cytosol] + ATP [cytosol] + Pb [cytosol] → ADP [cytosol] + Phosphate [cytosol] + H+ [cytosol] + Pb [extracellular space] | several | - | bin20.fa_assembly.RAST.CDS.180 | -
Copper transport via ABC system | H2O [cytosol] + ATP [cytosol] + Cu2+ [extracellular space] → ADP [cytosol] + Phosphate [cytosol] + Cu2+ [cytosol] + H+ [cytosol] | several | - | bin20.fa_assembly.RAST.CDS.180 | -
phosphate-transporting ATPase | H2O [cytosol] + ATP [cytosol] + Phosphate [extracellular space] → ADP [cytosol] + 2 Phosphate [cytosol] + H+ [cytosol] | several | 3.6.3.27, 7.3.2.1 | bin20.fa_assembly.RAST.CDS.598 and bin20.fa_assembly.RAST.CDS.598_mRNA | -
nonpolar-amino-acid-transporting ATPase | H2O [cytosol] + ATP [cytosol] + L-Methionine [extracellular space] → ADP [cytosol] + Phosphate [cytosol] + L-Methionine [cytosol] + H+ [cytosol] | several | 3.6.3.22 | bin20.fa_assembly.RAST.CDS.608_mRNA and bin20.fa_assembly.RAST.CDS.608 | -
L-methionine S-oxide transport via ABC system | H2O [cytosol] + ATP [cytosol] + L-Methionine S-oxide [extracellular space] → ADP [cytosol] + Phosphate [cytosol] + H+ [cytosol] + L-Methionine S-oxide [cytosol] | several | - | bin20.fa_assembly.RAST.CDS.608_mRNA and bin20.fa_assembly.RAST.CDS.608 | -
Tetrathionate transport in via proton symport | H+ [extracellular space] + Tetrathionate [extracellular space] ⇌ H+ [cytosol] + Tetrathionate [cytosol] | several | - | - | -
D-lactate transport via proton symport (periplasm) | H+ [extracellular space] + D-Lactate [extracellular space] ⇌ H+ [cytosol] + D-Lactate [cytosol] | several | - | - | -
Transport of dicarboxylates, extracellular | Fumarate [cytosol] + H+ [cytosol] → H+ [extracellular space] + Fumarate [extracellular space] | several | 2.A.56.-.- | - | -
nitrite transport in via proton symport, reversible | H+ [extracellular space] + Nitrite [extracellular space] → Nitrite [cytosol] + H+ [cytosol] | several | - | - | -
4-Hydroxybenzoate transport via proton symport | H+ [extracellular space] + 4-Hydroxybenzoate [extracellular space] → 4-Hydroxybenzoate [cytosol] + H+ [cytosol] | several | - | - | -
AMP transport in/out via proton symport | AMP [extracellular space] + H+ [extracellular space] → AMP [cytosol] + H+ [cytosol] | several | - | - | -
CoA transporter | CoA [extracellular space] → CoA [cytosol] | several | - | - | -
THRt2 | H+ [extracellular space] + L-Threonine [extracellular space] → H+ [cytosol] + L-Threonine [cytosol] | several | - | - | -
Glutathione transport via proton symport | GSH [extracellular space] + H+ [extracellular space] → GSH [cytosol] + H+ [cytosol] | several | - | - | -
citrate transport in via Co complex | H+ [extracellular space] + Citrate [extracellular space] + Co2+ [extracellular space] → H+ [cytosol] + Citrate [cytosol] + Co2+ [cytosol] | several | - | - | -
zinc transport via ABC system | H2O [cytosol] + ATP [cytosol] + Zn2+ [extracellular space] → ADP [cytosol] + Phosphate [cytosol] + Zn2+ [cytosol] + H+ [cytosol] | several | 3.A.1.15.-, 7.2.2.s | - | -
SERt2 | L-Serine [extracellular space] + H+ [extracellular space] → L-Serine [cytosol] + H+ [cytosol] | several | 2.A.42.-.- | - | -
riboflavin transport in via proton symport | H+ [extracellular space] + Riboflavin [extracellular space] → H+ [cytosol] + Riboflavin [cytosol] | several | - | - | -
Na+ Glutamine symporter | L-Glutamine [extracellular space] + Na+ [extracellular space] → L-Glutamine [cytosol] + Na+ [cytosol] | several | - | - | -
propionate transp or t in via proton symp or t | H+ [extracellular space] + Propionate [extracellular space] → Propionate [cytosol] + H+ [cytosol] | several | 2.A.20.-.- | - | -
chorismate transport in/out via proton symport | H+ [extracellular space] + Chorismate [extracellular space] → H+ [cytosol] + Chorismate [cytosol] | several | - | - | -
L-tryptophan transport in via proton symport | L-Tryptophan [extracellular space] + H+ [extracellular space] → L-Tryptophan [cytosol] + H+ [cytosol] | several | 2.A.3.1.- | - | -
Glycine betaine transport via proton symport, reversible | H+ [extracellular space] + BET [extracellular space] → H+ [cytosol] + BET [cytosol] | several | 2.A.1.6.- | - | -
isocitrate transport in via Mg complex | H+ [extracellular space] + Mg [extracellular space] + Isocitrate [extracellular space] → H+ [cytosol] + Mg [cytosol] + Isocitrate [cytosol] | several | - | - | -
monosaccharide-transporting ATPase | H2O [cytosol] + ATP [cytosol] + D-Ribose [extracellular space] → ADP [cytosol] + Phosphate [cytosol] + H+ [cytosol] + D-Ribose [cytosol] | several | 3.6.3.17 | - | -
folate transport via proton simport | H+ [extracellular space] + Folate [extracellular space] → H+ [cytosol] + Folate [cytosol] | several | - | - | -
GMP transport via proton symport | H+ [extracellular space] + GMP [extracellular space] → H+ [cytosol] + GMP [cytosol] | several | - | - | -

Genes: bin20.fa_assembly.RAST.CDS.608_mRNA, bin20.fa_assembly.RAST.CDS.608, bin20.fa_assembly.RAST.CDS.180, bin20.fa_assembly.RAST.CDS.598, bin20.fa_assembly.RAST.CDS.598_mRNA

Subsystem: Transport